One subsystem of 1437453.6 (emmamglass/ProbioticsAndWomensHealth), a genome-scale metabolic model of Streptomyces leeuwenhoekii: 16 reactions and 37 genes.
The model file names no subsystems; reactions are grouped by the subsystem or pathway that their identifiers have in BiGG, VMH, KEGG or MetaCyc, so a group may be only a fragment of its pathway.
Gene identifiers with a prefix, such as ace:Acel_0471, appear to be sequence matches in KEGG and can belong to other species.

reaction | equation | compartment | EC | gene rule | PMID
4-epimerase | UDP-glucose <=> UDP-galactose | cytosol | 5.1.3.2 | ace:Acel_0471 or sle:sle_46460 or ank:AnaeK_1551 or iva:Isova_1441 or dra:DR_0711 or ssyi:EKG83_11525 or sle:sle_41440 or svl:Strvi_3816 or sle:sle_31670 | -
UDPglucose:alpha-D-galactose-1-phosphate uridylyltransferase | D-Galactose 1-phosphate + UDP-glucose <=> UDP-galactose + Glucose-1-phosphate | cytosol | 2.7.7.12 | sle:sle_41430 | -
Lactose galactohydrolase | beta-Lactose + H2O <=> beta D-Galactose + ALPHA-D-GLUCOSE | cytosol | 3.2.1.108 | bpla:bpln_1g01160 or grc:GI584_08315 or tth:TT_P0220 or sle:sle_13330 or pox:MB84_27025 or sle:sle_05330 or fgg:FSB75_17425 or pms:KNP414_06207 or gma:AciX8_3725 | -
Sucrose Alpha-Glucohydrolase | Sucrose + H2O <=> D-Fructose + ALPHA-D-GLUCOSE | cytosol | 3.2.1.10, 3.2.1.20, 3.2.1.26 | gwc:GWCH70_0704 or sna:Snas_3307 or dco:SAMEA4475696_1400 or led:BBK82_32075 or lpil:LIP_2533 or sle:sle_34750 or sle:sle_57030 or sle:sle_49300 | -
Melibiose Galactohydrolase | Melibiose + H2O <=> alpha-D-Galactose + ALPHA-D-GLUCOSE | cytosol | 3.2.1.22 | sle:sle_08850 or mcab:HXZ27_03205 or svl:Strvi_2248 or sle:sle_10440 | -
R06070 | Melitose + H2O <=> Sucrose + alpha-D-Galactose | cytosol | 3.2.1.-, 3.2.1.22 | sle:sle_08850 or mcab:HXZ27_03205 or svl:Strvi_2248 or sle:sle_10440 | -
R03634 | Stachyose + H2O <=> Melitose + alpha-D-Galactose | cytosol | 3.2.1.22 | sle:sle_08850 or mcab:HXZ27_03205 or svl:Strvi_2248 or sle:sle_10440 | -
ATP:D-tagatose-6-phosphate 1-phosphotransferase | D-Tagatose 6-phosphate + ATP <=> D-Tagatose 1,6-biphosphate + ADP + H+ | cytosol | 2.7.1.11, 2.7.1.144, 2.7.1.56 | sle:sle_39030 or sle:sle_58830 or sle:sle_22320 | -
Manninotriose Galactohydrolase | Manninotriose + H2O <=> Galactose + Melibiose | cytosol | 3.2.1.22 | sle:sle_08850 or mcab:HXZ27_03205 or svl:Strvi_2248 or sle:sle_10440 | -
Galactosylglycerol Galactohydrolase | Galactosylglycerol + H2O <=> Glycerol + Galactose | cytosol | 3.2.1.22 | sle:sle_08850 or mcab:HXZ27_03205 or svl:Strvi_2248 or sle:sle_10440 | -
Melibiitol Galactohydrolase | Melibiitol + H2O <=> Sorbitol + Galactose | cytosol | 3.2.1.22 | sle:sle_08850 or mcab:HXZ27_03205 or svl:Strvi_2248 or sle:sle_10440 | -
Epimelibiose Galactohydrolase | Epimelibiose + H2O <=> D-Mannose + Galactose | cytosol | 3.2.1.22 | sle:sle_08850 or mcab:HXZ27_03205 or svl:Strvi_2248 or sle:sle_10440 | -
3-O-Alpha-D-Galactosyl-1D-Myo-Inositol Galactohydrolase | Galactinol + H2O <=> L-Inositol + Galactose | cytosol | 3.2.1.22 | sle:sle_08850 or mcab:HXZ27_03205 or svl:Strvi_2248 or sle:sle_10440 | -
ATP:D-galactose 1-phosphotransferase | ATP + Galactose <=> ADP + H+ + D-Galactose 1-phosphate | cytosol | 2.7.1.6 | sle:sle_41450 | -
D-Galactonate hydro-lyase | D-Galactonate => 2-Dehydro-3-deoxy-D-galactonate + H2O | cytosol | 4.2.1.6 | sle:sle_47980 | -
2-Dehydro-3-Deoxy-D-Galactonate-6-Phosphate D-Glyceraldehyde-3-Phosphate-Lyase (Pyruvate-Forming) | 2-Dehydro-3-deoxy-D-galactonate 6-phosphate <=> Pyruvate + Glyceraldehyde3-phosphate | cytosol | 4.1.2.21, 4.1.2.55 | hah:Halar_3720 | -

Subsystem: Galactose metabolism